Vitamin B6 metabolism in Homo sapiens
Subsystem of ecModel_batch (SysBioChalmers/EnzymeConstrained_humanModels), a genome-scale metabolic model of Homo sapiens. It holds 20 reactions and 8 genes.

1. (arm)
   H2O + pyridoxal-phosphate → pmet_HMR_4064  (cytosol)
   Genes: SH3BP1 or ENSG00000100101 or PHOSPHO2 or ENSG00000213160 or PDXP

2. (No1)
   pmet_HMR_4064 [cytosol] + 0.00018275 prot_Q9Y3L3 [extracellular] → Pi [cytosol] + pyridoxal [cytosol]
   Genes: SH3BP1

3. (No1)
   ATP [cytosol] + pyridoxal [cytosol] + 4.5687e-05 prot_O00764 [extracellular] → ADP [cytosol] + H+ [cytosol] + pyridoxal-phosphate [cytosol]
   Genes: PDXK

4. (No1)
   H2O2 [cytosol] + pyridoxal [cytosol] + 0.0013889 prot_Q9NVS9 [extracellular] → O2 [cytosol] + pyridoxine [cytosol]
   Genes: PNPO

5. (No1)
   ATP [cytosol] + pyridoxine [cytosol] + 4.5687e-05 prot_O00764 [extracellular] → ADP [cytosol] + H+ [cytosol] + pyridoxine-phosphate [cytosol]
   Genes: PDXK

6. (No1)
   O2 [cytosol] + pyridoxine-phosphate [cytosol] + 0.0013889 prot_Q9NVS9 [extracellular] → H2O2 [cytosol] + pyridoxal-phosphate [cytosol]
   Genes: PNPO

7. (arm)
   H2O + pyridoxine-phosphate → pmet_HMR_8725  (cytosol)
   Genes: PHOSPHO2 or PDXP

8. (No1)
   0.00018275 prot_Q8TCD6 [extracellular] + pmet_HMR_8725 [cytosol] → Pi [cytosol] + pyridoxine [cytosol]
   Genes: PHOSPHO2

9. (reversible) (No1)
   O2 [cytosol] + pyridoxine [cytosol] + 0.0013889 prot_Q9NVS9 [extracellular] → H2O2 [cytosol] + pyridoxal [cytosol]
   Genes: PNPO

10. (No1)
   H2O [cytosol] + O2 [cytosol] + pyridoxal [cytosol] + 9.2593e-06 prot_Q06278 [extracellular] → 4-pyridoxate [cytosol] + H2O2 [cytosol]
   Genes: AOX1

11. (No2)
   0.00018275 prot_Q96GD0 [extracellular] + pmet_HMR_8725 [cytosol] → Pi [cytosol] + pyridoxine [cytosol]
   Genes: PDXP

12. (No2)
   pmet_HMR_4064 [cytosol] + 0.00018275 prot_Q8TCD6 [extracellular] → Pi [cytosol] + pyridoxal [cytosol]
   Genes: PHOSPHO2

13. (No3)
   pmet_HMR_4064 [cytosol] + 0.00018275 prot_Q8NBE8 [extracellular] → Pi [cytosol] + pyridoxal [cytosol]
   Genes: ENSG00000213160

14. (No4)
   pmet_HMR_4064 [cytosol] + 0.00018275 prot_Q96GD0 [extracellular] → Pi [cytosol] + pyridoxal [cytosol]
   Genes: PDXP

15. (No1)
   ATP [cytosol] + pyridoxamine [cytosol] + 0.0001462 prot_O00764 [extracellular] → ADP [cytosol] + H+ [cytosol] + pyridoxamine-phosphate [cytosol]
   Genes: PDXK

16. (No1)
   H2O [cytosol] + O2 [cytosol] + pyridoxamine-phosphate [cytosol] + 0.0013889 prot_Q9NVS9 [extracellular] → H+ [cytosol] + H2O2 [cytosol] + NH3 [cytosol] + pyridoxal-phosphate [cytosol]
   Genes: PNPO

17. (arm)
   H2O + pyridoxamine-phosphate → pmet_HMR_8724  (cytosol)
   Genes: PHOSPHO2 or PDXP

18. (No1)
   0.00018275 prot_Q8TCD6 [extracellular] + pmet_HMR_8724 [cytosol] → Pi [cytosol] + pyridoxamine [cytosol]
   Genes: PHOSPHO2

19. (No1)
   H2O [cytosol] + O2 [cytosol] + pyridoxamine [cytosol] + 0.0013889 prot_Q9NVS9 [extracellular] → H+ [cytosol] + H2O2 [cytosol] + NH3 [cytosol] + pyridoxal [cytosol]
   Genes: PNPO

20. (No2)
   0.00018275 prot_Q96GD0 [extracellular] + pmet_HMR_8724 [cytosol] → Pi [cytosol] + pyridoxamine [cytosol]
   Genes: PDXP

Genes: SH3BP1, ENSG00000100101, PHOSPHO2, ENSG00000213160, PDXP, PDXK, PNPO, AOX1